One subsystem of bin_45 (hariszaf/microbetag), a genome-scale metabolic model of an organism or community that the file does not name: 6 reactions.
The model file names no subsystems; reactions are grouped by the subsystem or pathway that their identifiers have in BiGG, VMH, KEGG or MetaCyc, so a group may be only a fragment of its pathway.

1. Nicotinate D-ribonucleotide:diphosphate phosphoribosyltransferase, EC 2.4.2.11
   Niacin + PRPP → PPi + Nicotinate ribonucleotide  (cytosol)

2. ATP:nicotinamide-nucleotide adenylyltransferase, EC 2.7.7.1, 2.7.7.18
   ATP + Nicotinate ribonucleotide → Deamido-NAD + PPi  (cytosol)

3. deamido-NAD+:ammonia ligase (AMP-forming), EC 6.3.1.5, 6.3.5.1
   ATP + NH3 + Deamido-NAD → NAD + PPi + AMP + 2 H+  (cytosol)

4. L-aspartate:NADP+ oxidoreductase (deaminating), EC 1.4.1.21
   NADP + L-Aspartate → NADPH + 2 H+ + Iminoaspartate  (cytosol)

5. glycerone phosphate:iminosuccinate alkyltransferase (cyclizing), EC 2.5.1.72
   Iminoaspartate + Glycerone-phosphate → 2 H2O + Phosphate + Quinolinate  (cytosol)

6. Nicotinate-nucleotide:pyrophosphate phosphoribosyltransferase (carboxylating), EC 2.4.2.19
   PRPP + H+ + Quinolinate → Nicotinate ribonucleotide + CO2 + PPi  (cytosol)

Subsystem: Nicotinate and nicotinamide metabolism